One subsystem of Andres (Talon-Jost/SynCom), a genome-scale metabolic model of an organism or community that the file does not name: 12 reactions and 2 genes.

- Phosphate + Adenosine ⇌ Adenine + Ribose 1-phosphate in the cytosol. Adenosine:phosphate alpha-D-ribosyltransferase (EC 2.4.2.1), encoded by gnl_DSMZ_unitig_0_quiver_consensus_6061072_6060356.
- Phosphate + Deoxyadenosine ⇌ Adenine + deoxyribose-1-phosphate in the cytosol. Deoxyadenosine:orthophosphate ribosyltransferase (EC 2.4.2.1), encoded by gnl_DSMZ_unitig_0_quiver_consensus_6061072_6060356.
- Phosphate + Deoxyguanosine ⇌ Guanine + deoxyribose-1-phosphate in the cytosol. Deoxyguanosine:orthophosphate ribosyltransferase (EC 2.4.2.1), encoded by gnl_DSMZ_unitig_0_quiver_consensus_6061072_6060356.
- Phosphate + Guanosine ⇌ Ribose 1-phosphate + Guanine in the cytosol. guanosine:phosphate alpha-D-ribosyltransferase (EC 2.4.2.1), encoded by gnl_DSMZ_unitig_0_quiver_consensus_6061072_6060356.
- Phosphate + Inosine ⇌ Ribose 1-phosphate + HYXN in the cytosol. inosine:phosphate alpha-D-ribosyltransferase (EC 2.4.2.1), encoded by gnl_DSMZ_unitig_0_quiver_consensus_6061072_6060356.
- Phosphate + Deoxyinosine ⇌ HYXN + deoxyribose-1-phosphate in the cytosol. Deoxyinosine:orthophosphate ribosyltransferase (EC 2.4.2.1), encoded by gnl_DSMZ_unitig_0_quiver_consensus_6061072_6060356.
- Phosphate + Deoxyuridine ⇌ Uracil + deoxyribose-1-phosphate in the cytosol. deoxyuridine:orthophosphate 2-deoxy-D-ribosyltransferase (EC 2.4.2.1), encoded by gnl_DSMZ_unitig_0_quiver_consensus_6061072_6060356.
- Phosphate + Nebularine ⇌ Ribose 1-phosphate + Purine in the cytosol. purine-nucleoside:phosphate ribosyltransferase (EC 2.4.2.1), encoded by gnl_DSMZ_unitig_0_quiver_consensus_6061072_6060356.
- Phosphate + N-Ribosylnicotinamide → H+ + Ribose 1-phosphate + Nicotinamide in the cytosol. N-Ribosylnicotinamide:orthophosphate ribosyltransferase (EC 2.4.2.1), encoded by gnl_DSMZ_unitig_0_quiver_consensus_6061072_6060356.
- Phosphate + Nicotinate D-ribonucleoside → H+ + Ribose 1-phosphate + Niacin in the cytosol. Nicotinate D-ribonucleoside:orthophosphate ribosyltransferase (EC 2.4.2.1), encoded by gnl_DSMZ_unitig_0_quiver_consensus_6061072_6060356.
- Phosphate + Xanthosine → Ribose 1-phosphate + XAN in the cytosol. Xanthosine:orthophosphate ribosyltransferase (EC 2.4.2.1), encoded by gnl_DSMZ_unitig_0_quiver_consensus_6061072_6060356.
- H+ + 2 GSH + Methylarsonate ⇌ H2O + Oxidized glutathione + Methylarsonite in the cytosol. gluthathione:methylarsonate oxidoreductase (EC 1.20.4.2, 1.97.1.7), encoded by gnl_DSMZ_unitig_0_quiver_consensus_5846981_5846355.

Subsystem: arsenic detoxification (mammals)